A KEGG organism pathway
Organism: Aeromonas hydrophila subsp. hydrophila AL09-71 (Prokaryotes > Bacteria > other Gammaproteobacteria > Aeromonas)
Genes are placed on KEGG's reference pathway by orthology. The organism may not use every step.

Genes
V428_06930: ornithine decarboxylase [K01581; EC 4.1.1.17]
V428_21545: ubiquinol-cytochrome

This pathway is Efferocytosis - Aeromonas hydrophila subsp. hydrophila AL09-71.
KEGG pathway ahr04148
Class: Cellular Processes > Transport and catabolism
